Folate Metabolism in Pseudomonas putida KT2440
Subsystem of CA2 (SystemsBioinformatics/pub-data), a genome-scale metabolic model of Pseudomonas putida KT2440. It holds 8 reactions and 18 genes.
The model file names no subsystems; reactions are grouped by the subsystem or pathway that their identifiers have in BiGG, VMH, KEGG or MetaCyc, so a group may be only a fragment of its pathway.

- H2O + NAD+ + Glycolaldehyde => 2 H+ + NADH + Glycolate in the cytosol. Glycolaldehyde dehydrogenase (EC 1.2.1.21), encoded by PP_3646. RHEA: 20001;20002;20003;20004
BioCyc: META:GLYCOLALD-DEHYDROG-RXN
MetaNetX (MNX) Equation: MNXR2565
KEGG Reaction: R01333
- ATP + 2 Amino 4 hydroxy 6 hydroxymethyl 7 8 dihydropteridine => H+ + AMP + 2 Amino 4 hydroxy 6 hydroxymethyl 7 8 dihydropteridine diphosphate C7H8N5O8P2 in the cytosol. 2-amino-4-hydroxy-6-hydroxymethyldihydropteridine diphosphokinase, encoded by PP_0393 or PP_4698. MetaNetX (MNX) Equation: MNXR83125
- 4-Aminobenzoate + 2 Amino 4 hydroxy 6 hydroxymethyl 7 8 dihydropteridine diphosphate C7H8N5O8P2 => Diphosphate + Dihydropteroate in the cytosol. Dihydropteroate synthase (EC 2.5.1.15), encoded by PP_0393 or PP_4717. MetaNetX (MNX) Equation: MNXR82870
- 10-Formyltetrahydrofolate + H2O => H+ + Formate + 5,6,7,8-Tetrahydrofolate in the cytosol. Formyltetrahydrofolate deformylase (EC 3.5.1.10), encoded by PP_0327 or PP_1367 or PP_1943. RHEA: 19833;19834;19835;19836
KEGG Reaction: R00944
UniPathway Reaction: UCR00944;UER00170
MetaNetX (MNX) Equation: MNXR2317
- NAD+ + Glycine + 5,6,7,8-Tetrahydrofolate => Ammonium + NADH + CO2 + 5,10-Methylenetetrahydrofolate in the cytosol. Glycine Cleavage System (EC 2.1.2.10), encoded by (PP_0986 and PP_0988 and PP_0989 and PP_4187) or (PP_4187 and PP_5192 and PP_5193 and PP_5194). MetaNetX (MNX) Equation: MNXR83036
- NADP+ + 5,10-Methylenetetrahydrofolate <=> NADPH + 5,10-Methenyltetrahydrofolate in the cytosol. Methylenetetrahydrofolate dehydrogenase (NADP) (EC 1.5.1.5), encoded by PP_1945 or PP_2265. RHEA: 22812;22813;22814;22815
MetaNetX (MNX) Equation: MNXR3642
KEGG Reaction: R01220
- H2O + 5,10-Methenyltetrahydrofolate <=> 10-Formyltetrahydrofolate + H+ in the cytosol. Methenyltetrahydrofolate cyclohydrolase (EC 3.5.4.9), encoded by PP_1945 or PP_2265. RHEA: 23700;23701;23702;23703
MetaNetX (MNX) Equation: MNXR3641
KEGG Reaction: R01655
- 2 H+ + NADPH + 5,10-Methylenetetrahydrofolate => NADP+ + 5-Methyltetrahydrofolate in the cytosol. 5 10 methylenetetrahydrofolatereductase  NADPH (EC 1.5.1.20), encoded by PP_2776 or PP_4977. RHEA: 19817;19818;19819;19820
MetaNetX (MNX) Equation: MNXR3645
KEGG Reaction: R01224

Genes: PP_0393, PP_4717, PP_0327, PP_1367, PP_1943, PP_3646, PP_0986, PP_0988, PP_0989, PP_4187, PP_5192, PP_5193, PP_5194, PP_4698, PP_1945, PP_2265, PP_2776, PP_4977